Glycine, serine and threonine metabolism in an organism or community that the file does not name
Subsystem of Methylacidiphylum fumariolicum Pic - GEMv1.0.2 (asaldivar93/teaching_m_models), a genome-scale metabolic model of an organism or community that the file does not name. It holds 3 reactions and 1 gene.
The model file names no subsystems; reactions are grouped by the subsystem or pathway that their identifiers have in BiGG, VMH, KEGG or MetaCyc, so a group may be only a fragment of its pathway.

reaction | equation | compartment | EC | gene rule | PMID
BHMT: Betaine-homocysteine S-methyltransferase | glycine betaine + L-homocysteine ⇌ N,N-dimethylglycine + L-methionine | cytosol | 2.1.1.5 | KZZ20_RS03580 | -
SERDA: L-serine deaminase | L-serine → H2O + 2-aminoprop-2-enoate | cytosol | - | - | -
APDH: 2-iminobutanoate/2-iminopropanoate deaminase | H2O + 2-aminoprop-2-enoate ⇌ ammonium + pyruvate | cytosol | 3.5.99.10 | - | -